# Integrated stress response (ISR) signaling pathway - Xanthomonas citri subsp. citri Aw12879
KEGG pathway xci04156
Organism: Xanthomonas citri subsp. citri Aw12879 (Prokaryotes > Bacteria > other Gammaproteobacteria > Xanthomonas)
Genes are placed on KEGG's reference pathway by orthology. The organism may not use every step.
Class: Cellular Processes > Cell growth and death

[Genes]
* htpG (XCAW_02205): Molecular chaperone, HSP90 family [K04079]
* htpG (XCAW_03084): Molecular chaperone, HSP90 family [K04079]
* XCAW_00903: tRNA-Met [K14230]
* XCAW_01487: tRNA-Met [K14230]
* XCAW_04546: tRNA-Met [K14230]
* dnaK (XCAW_02806): Molecular chaperone [K04043]
* groL (XCAW_00955): Chaperonin GroEL (HSP60 family) [K04077; EC 5.6.1.7]
